One subsystem of Metapenta model (FLAGlab/MetaPeNTACore), a genome-scale metabolic model of an organism or community that the file does not name: 28 reactions.
The model file names no subsystems; reactions are grouped by the subsystem or pathway that their identifiers have in BiGG, VMH, KEGG or MetaCyc, so a group may be only a fragment of its pathway.

- ATP; + Pyruvate; ⇌ ADP; + Phosphoenolpyruvate;. ATP:pyruvate 2-O-phosphotransferase, no gene assigned.
- ATP; + Oxaloacetate; ⇌ ADP; + Phosphoenolpyruvate; + CO2;. ATP:oxaloacetate carboxy-lyase (transphosphorylating;phosphoenolpyruvate-forming), no gene assigned.
- ATP; + 3-Phospho-D-glycerate; ⇌ ADP; + 3-Phospho-D-glyceroyl phosphate;. ATP:3-phospho-D-glycerate 1-phosphotransferase, no gene assigned.
- ATP; + beta-D-Glucose; ⇌ ADP; + beta-D-Glucose 6-phosphate. ATP:beta-D-glucose 6-phosphotransferase, no gene assigned.
- ATP; + alpha-D-Glucose ⇌ ADP; + alpha-D-Glucose 6-phosphate. ATP:alpha-D-glucose 6-phosphotransferase, no gene assigned.
- ATP; + beta-D-Fructose 6-phosphate; ⇌ ADP; + beta-D-Fructose 1,6-bisphosphate. ATP:D-fructose-6-phosphate 1-phosphotransferase, no gene assigned.
- beta-D-Fructose 1,6-bisphosphate ⇌ Glycerone phosphate; + D-Glyceraldehyde 3-phosphate;. beta-D-fructose-1,6-bisphosphate D-glyceraldehyde-3-phosphate-lyase (glycerone-phosphate-forming), no gene assigned.
- D-Glyceraldehyde 3-phosphate; ⇌ Glycerone phosphate;. D-glyceraldehyde-3-phosphate aldose-ketose-isomerase, no gene assigned.
- D-Glyceraldehyde 3-phosphate; + Orthophosphate; + NAD+; ⇌ 3-Phospho-D-glyceroyl phosphate; + NADH; + H+;. D-glyceraldehyde-3-phosphate:NAD+ oxidoreductase (phosphorylating), no gene assigned.
- Acetaldehyde; + NAD+; + H2O; ⇌ Acetate; + NADH; + H+;. acetaldehyde:NAD+ oxidoreductase, no gene assigned.
- Ethanol; + NAD+; ⇌ Acetaldehyde; + NADH; + H+;. ethanol:NAD+ oxidoreductase, no gene assigned.
- Enzyme N6-(dihydrolipoyl)lysine; + NAD+; ⇌ Enzyme N6-(lipoyl)lysine; + NADH; + H+;. enzyme N6-(dihydrolipoyl)lysine:NAD+ oxidoreductase, no gene assigned.
- Ethanol; + NADP+; ⇌ Acetaldehyde; + NADPH; + H+;. ethanol:NADP+ oxidoreductase, no gene assigned.
- Acetaldehyde; + Thiamin diphosphate; ⇌ 2-(alpha-Hydroxyethyl)thiamine diphosphate;. rxn00544, no gene assigned.
- Pyruvate; + Thiamin diphosphate; ⇌ 2-(alpha-Hydroxyethyl)thiamine diphosphate; + CO2;. pyruvate:thiamin diphosphate acetaldehydetransferase (decarboxylating), no gene assigned.
- 2-(alpha-Hydroxyethyl)thiamine diphosphate; + Enzyme N6-(lipoyl)lysine; ⇌ [Dihydrolipoyllysine-residue acetyltransferase] S-acetyldihydrolipoyllysine; + Thiamin diphosphate;. 2-(alpha-Hydroxyethyl)thiamine diphosphate:lipoamide, no gene assigned.
- Acetyl-CoA; + Enzyme N6-(dihydrolipoyl)lysine; ⇌ CoA; + [Dihydrolipoyllysine-residue acetyltransferase] S-acetyldihydrolipoyllysine;. acetyl-CoA:enzyme N6-(dihydrolipoyl)lysine S-acetyltransferase, no gene assigned.
- ATP; + Acetate; + CoA; ⇌ AMP; + Diphosphate; + Acetyl-CoA;. acetate:CoA ligase (AMP-forming), no gene assigned.
- beta-D-Fructose 1,6-bisphosphate + H2O; ⇌ beta-D-Fructose 6-phosphate; + Orthophosphate;. beta-D-fructose 1,6-bisphosphate 1-phosphohydrolase, no gene assigned.
- alpha-D-Glucose 6-phosphate ⇌ beta-D-Fructose 6-phosphate;. alpha-D-glucose 6-phosphate ketol-isomerase, no gene assigned.
- beta-D-Glucose 6-phosphate ⇌ beta-D-Fructose 6-phosphate;. beta-D-glucose 6-phosphate ketol-isomerase, no gene assigned.
- D-Glucose 1-phosphate; ⇌ alpha-D-Glucose 6-phosphate. alpha-D-glucose 1-phosphate 1,6-phosphomutase, no gene assigned.
- alpha-D-Glucose 6-phosphate ⇌ beta-D-Glucose 6-phosphate. alpha-D-glucose 6-phosphate ketol-isomerase, no gene assigned.
- 2-Phospho-D-glycerate; ⇌ Phosphoenolpyruvate; + H2O;. 2-phospho-D-glycerate hydro-lyase (phosphoenolpyruvate-forming), no gene assigned.
- 2,3-Bisphospho-D-glycerate; + Protein histidine; ⇌ 3-Phospho-D-glycerate; + Protein N(tau)-phospho-L-histidine;. 2,3-bisphospho-D-glycerate 2-phosphohydrolase, no gene assigned.
- 2-Phospho-D-glycerate; ⇌ 3-Phospho-D-glycerate;. D-phosphoglycerate 2,3-phosphomutase, no gene assigned.
- alpha-D-Glucose ⇌ beta-D-Glucose;. D-glucose 1-epimerase, no gene assigned.
- D-Glucose 1-phosphate; ⇌ D-Glucose 6-phosphate;. alpha-D-glucose 1,6-phosphomutase, no gene assigned.

Subsystem: Glycolysis / Gluconeogenesis